One subsystem of 91892.16 (emmamglass/PATHGENN), a genome-scale metabolic model of Legionella pneumophila subsp. fraseri: 6 reactions and 8 genes.
The model file names no subsystems; reactions are grouped by the subsystem or pathway that their identifiers have in BiGG, VMH, KEGG or MetaCyc, so a group may be only a fragment of its pathway.
Identifiers like mhua:MCHK_4204 are KEGG genes, often of other species, which seem to stand in for this genome's matching genes.

1. ATP:1,2-diacylglycerol 3-phosphotransferase, EC 2.7.1.107
   1,2-Diacyl-sn-glycerol + ATP <-> 1,2-diacyl-sn-glycerol 3-phosphate + ADP + H+  (cytosol)
   Genes: mhua:MCHK_4204

2. D-Glyceraldehyde:Nad+ Oxidoreductase, EC 1.2.1.3
   H2O + NAD + D-Glyceraldehyde -> Glycerate + NADH + 2 H+  (cytosol)
   Genes: lpf:lpl1304 or bxe:Bxe_A0172

3. Diacylglycerol Acylhydrolase, EC 3.1.1.3, 3.1.1.79
   H2O + 1,2-Diacyl-sn-glycerol <-> Glyceride + Carboxylic acid + H+  (cytosol)
   Genes: ica:Intca_1057 or ote:Oter_1332 or ome:OLMES_3852

4. Monoacylglycerol Acylhydrolase, EC 3.1.1.23, 3.1.1.79
   H2O + Glyceride <-> Carboxylic acid + H+ + Glycerol  (cytosol)
   Genes: mrm:A7982_13246

5. ATP:glycerol 3-phosphotransferase, EC 2.7.1.30
   ATP + Glycerol <-> ADP + H+ + Glycerol-3-phosphate  (cytosol)
   Genes: lph:LPV_1531

6. Triacylglycerol acylhydrolase, EC 3.1.1.3
   Triglyceride + H2O <-> 1,2-Diacyl-sn-glycerol + H+ + Fatty acid  (cytosol)
   Genes: ica:Intca_1057 or ote:Oter_1332 or ome:OLMES_3852

Subsystem: Glycerolipid metabolism